Insect hormone biosynthesis in Escherichia coli OR:K5:H- (strain ABU 83972)
Subsystem of Path2Models BMID000000142341, a genome-scale metabolic model of Escherichia coli OR:K5:H- (strain ABU 83972). It holds 1 reaction.
The model assigns no subsystems; reactions are grouped by the KEGG pathway of their KEGG reaction, so a group may be only a fragment of its pathway. Arrows are two-way because the pipeline did not curate directions.

1. 2-trans,6-trans-farnesol:NADP+ 1-oxidoreductase (MNXR7098_i), EC 1.1.1.216
   H(+) + (2E,6E)-farnesal + NADPH <=> (2E,6E)-farnesol + NADP(+)  (intracellular)